One subsystem of SRR9205701.asm1 (Gibbons-Lab/2021_microbiome_course_data), a genome-scale metabolic model of an organism or community that the file does not name: 90 reactions and 77 genes.
The model file names no subsystems; reactions are grouped by the subsystem or pathway that their identifiers have in BiGG, VMH, KEGG or MetaCyc, so a group may be only a fragment of its pathway.

reaction | equation | compartment | EC | gene rule | PMID
4-aminobenzoate synthase | 4-amino-4-deoxychorismate → 4-Aminobenzoate + H+ + Pyruvate | cytosol | 4.1.3.38 | k141_28_52 or k141_71_282 | -
Dihydropteroate synthase | 4-Aminobenzoate + 6-hydroxymethyl-dihydropterin pyrophosphate → Dihydropteroate + Diphosphate | cytosol | 2.5.1.15 | k141_31_204 | -
Dihydrofolate synthase | ATP + Dihydropteroate + L-Glutamate → ADP + 7,8-Dihydrofolate + H+ + Phosphate | cytosol | 6.3.2.12, 6.3.2.17 | k141_72_297 | -
Dihydrofolate reductase | 7,8-Dihydrofolate + H+ + NADPH ⇌ NADP+ + 5,6,7,8-Tetrahydrofolate | cytosol | 1.5.1.3 | k141_21_133 or k141_21_134 or k141_31_204 or k141_36_57 | -
1-deoxy-D-xylulose 5-phosphate synthase | Glyceraldehyde 3-phosphate + H+ + Pyruvate → CO2 + 1-deoxy-D-xylulose 5-phosphate | cytosol | 2.2.1.7 | k141_72_185 | -
1-deoxy-D-xylulose reductoisomerase | 1-deoxy-D-xylulose 5-phosphate + H+ + NADPH → 2-C-methyl-D-erythritol 4-phosphate + NADP+ | cytosol | 1.1.1.267 | k141_31_190 | -
2-C-methyl-D-erythritol 4-phosphate cytidylyltransferase | 2-C-methyl-D-erythritol 4-phosphate + CTP + H+ → 4-(cytidine 5'-diphospho)-2-C-methyl-D-erythritol + Diphosphate | cytosol | 2.7.7.60 | k141_9_20 | -
4-(cytidine 5'-diphospho)-2-C-methyl-D-erythritol kinase | 4-(cytidine 5'-diphospho)-2-C-methyl-D-erythritol + ATP → 2-phospho-4-(cytidine 5'-diphospho)-2-C-methyl-D-erythritol + ADP + H+ | cytosol | 2.7.1.148 | k141_9_37 | -
2-C-methyl-D-erythritol 2,4-cyclodiphosphate synthase | 2-phospho-4-(cytidine 5'-diphospho)-2-C-methyl-D-erythritol → 2-C-methyl-D-erythritol 2,4-cyclodiphosphate + CMP | cytosol | 4.6.1.12 | k141_71_233 | -
2C-methyl-D-erythritol 2,4 cyclodiphosphate dehydratase | 2-C-methyl-D-erythritol 2,4-cyclodiphosphate + NADH → 1-hydroxy-2-methyl-2-(E)-butenyl 4-diphosphate + H2O + NAD+ | cytosol | - | k141_72_218 | -
1-hydroxy-2-methyl-2-(E)-butenyl 4-diphosphate reductase (dmpp) | 1-hydroxy-2-methyl-2-(E)-butenyl 4-diphosphate + H+ + NADH → Dimethylallyl diphosphate + H2O + NAD+ | cytosol | 1.17.1.2 | k141_44_3 or k141_72_302 | -
Dimethylallyltranstransferase | Dimethylallyl diphosphate + Isopentenyl diphosphate → Geranyl diphosphate + Diphosphate | cytosol | 2.5.1.1 | k141_55_195 or k141_72_227 | -
Geranyltranstransferase | Geranyl diphosphate + Isopentenyl diphosphate → Farnesyl diphosphate + Diphosphate | cytosol | 2.5.1.10 | k141_55_195 or k141_63_16 or k141_72_227 | -
Octaprenyl pyrophosphate synthase | Farnesyl diphosphate + 5 Isopentenyl diphosphate → All-trans-Octaprenyl diphosphate + 5 Diphosphate | cytosol | 2.5.1.90 | k141_55_195 | -
1,4-dihydroxy-2-naphthoate octaprenyltransferase | 1,4-Dihydroxy-2-naphthoate + H+ + All-trans-Octaprenyl diphosphate → 2-Demethylmenaquinol 8 + CO2 + Diphosphate | cytosol | 2.5.1.74 | k141_55_185 and k141_71_71 | -
S-adenosylmethione:2-demthylmenaquinole methyltransferase (menaquinone 8) | 2-Demethylmenaquinol 8 + S-Adenosyl-L-methionine → S-Adenosyl-L-homocysteine + H+ + Menaquinol 8 | cytosol | 2.1.1.163 | k141_55_88 | -
Hydroxybenzoate octaprenyltransferase | 4-Hydroxybenzoate + All-trans-Octaprenyl diphosphate → 3-Octaprenyl-4-hydroxybenzoate + Diphosphate | cytosol | 2.5.1.39 | k141_71_71 | -
Octaprenyl-hydroxybenzoate decarboxylase | 3-Octaprenyl-4-hydroxybenzoate + H+ → 2-Octaprenylphenol + CO2 | cytosol | 4.1.1.98 | k141_14_23 or k141_55_185 | -
2-Octaprenylphenol hydroxylase | 2-Octaprenylphenol + 0.5 O2 → 2-Octaprenyl-6-hydroxyphenol | cytosol | - | - | -
Undecaprenyl diphosphate synthase | Farnesyl diphosphate + 8 Isopentenyl diphosphate + H+ → 8 Diphosphate + Undecaprenyl diphosphate | cytosol | 2.5.1.31 | k141_63_16 or (k141_55_195 and k141_63_16) | -
1-hydroxy-2-methyl-2-(E)-butenyl 4-diphosphate reductase (ipdp) | 1-hydroxy-2-methyl-2-(E)-butenyl 4-diphosphate + H+ + NADH → H2O + Isopentenyl diphosphate + NAD+ | cytosol | 1.17.1.2 | k141_44_3 or k141_72_302 | -
Pyridoxine 5'-phosphate synthase | 1-deoxy-D-xylulose 5-phosphate + NAD+ + O-Phospho-4-hydroxy-L-threonine → CO2 + 2 H2O + H+ + NADH + Pyridoxine 5'-phosphate + Phosphate | cytosol | - | k141_63_14 or k141_72_11 | -
Pyridoxine 5'-phosphate oxidase (anaerboic | NAD+ + Pyridoxine 5'-phosphate → H+ + NADH + Pyridoxal 5'-phosphate | cytosol | - | - | -
D-alanine transaminase | D-Alanine + Pyridoxal 5'-phosphate → Pyridoxamine 5'-phosphate + Pyruvate | cytosol | - | k141_36_58 | -
Alanine transaminase | L-Alanine + Pyridoxal 5'-phosphate → Pyridoxamine 5'-phosphate + Pyruvate | cytosol | - | k141_36_58 | -
Pyridoxal 5-phosphate synthase | Glyceraldehyde 3-phosphate + L-Glutamine + D-Ribulose 5-phosphate ⇌ L-Glutamate + 3 H2O + H+ + Phosphate + Pyridoxal 5'-phosphate | cytosol | 4.3.3.6 | - | -
Glutamyl-tRNA synthetase | ATP + L-Glutamate + TRNA (Glu) → AMP + L-Glutamyl-tRNA(Glu) + Diphosphate | cytosol | 6.1.1.17, 6.1.1.24 | k141_48_34 or k141_48_50 | -
Glutamyl-tRNA reductase | L-Glutamyl-tRNA(Glu) + H+ + NADPH → L-Glutamate 1-semialdehyde + NADP+ + TRNA (Glu) | cytosol | 1.2.1.70 | - | -
GSEALD | L-Glutamate 1-semialdehyde + H2O + NADP+ → L-Glutamate + 2 H+ + NADPH | cytosol | - | - | -
O-Phospho-4-hydroxy-L-threonine:2-oxoglutarate aminotransferase | L-Glutamate + 2-Oxo-3-hydroxy-4-phosphobutanoate ⇌ 2-Oxoglutarate + O-Phospho-4-hydroxy-L-threonine | cytosol | 2.6.1.52 | k141_71_159 | -
2-succinyl-5-enolpyruvyl-6-hydroxy-3-cyclohexene-1-carboxylate synthase | 2-Oxoglutarate + H+ + Isochorismate → 2-succinyl-5-enolpyruvyl-6-hydroxy-3-cyclohexene-1-carboxylate + CO2 | cytosol | 2.2.1.9 | - | -
2-succinyl-6-hydroxy-2,4-cyclohexadiene 1-carboxylate synthase | 2-succinyl-5-enolpyruvyl-6-hydroxy-3-cyclohexene-1-carboxylate → 2-Succinyl-6-hydroxy-2,4-cyclohexadiene-1-carboxylate + Pyruvate | cytosol | 4.2.99.20 | k141_63_25 | -
O-succinylbenzoate-CoA synthase | 2-Succinyl-6-hydroxy-2,4-cyclohexadiene-1-carboxylate → H2O + O-Succinylbenzoate | cytosol | 4.2.1.113 | - | -
O-succinylbenzoate-CoA ligase | ATP + CoA + O-Succinylbenzoate → AMP + Diphosphate + O-Succinylbenzoyl-CoA | cytosol | 6.2.1.26 | k141_71_73 | -
Naphthoate synthase | O-Succinylbenzoyl-CoA → CoA + 1,4-Dihydroxy-2-naphthoate | cytosol | 4.1.3.36 | - | -
4-Hydroxy-L-threonine synthase | H2O + O-Phospho-4-hydroxy-L-threonine → 4-Hydroxy-L-threonine + Phosphate | cytosol | 4.2.3.1 | k141_11_30 | -
Thiazole phosphate synthesis | ATP + L-Cysteine + 1-deoxy-D-xylulose 5-phosphate + L-Tyrosine → 4-Hydroxy-benzyl alcohol + 4-Methyl-5-(2-phosphoethyl)-thiazole + L-Alanine + AMP + CO2 + H2O + H+ + Diphosphate | cytosol | - | - | -
Thiamine-phosphate diphosphorylase | 2-Methyl-4-amino-5-hydroxymethylpyrimidine diphosphate + 4-Methyl-5-(2-phosphoethyl)-thiazole + H+ → Diphosphate + Thiamin monophosphate | cytosol | 2.5.1.3 | - | -
Thiamine-phosphate kinase | ATP + Thiamin monophosphate → ADP + Thiamine diphosphate | cytosol | 2.7.4.16 | k141_44_10 or k141_48_7 or k141_7_55 | -
Thiamin pyrophosphatase | H2O + Thiamine diphosphate → H+ + Phosphate + Thiamin monophosphate | cytosol | 3.6.1.-, 3.6.1.15 | k141_28_37 | -
Aspartate 1-decarboxylase | L-Aspartate + H+ → Beta-Alanine + CO2 | cytosol | 4.1.1.11, 4.1.1.15 | k141_31_114 or k141_9_12 | -
Pantothenate synthase | Beta-Alanine + ATP + (R)-Pantoate → AMP + H+ + (R)-Pantothenate + Diphosphate | cytosol | 6.3.2.1 | k141_9_13 | -
Pantothenate kinase | ATP + (R)-Pantothenate → D-4'-Phosphopantothenate + ADP + H+ | cytosol | 2.7.1.33 | k141_14_36 | -
Phosphopantothenate-cysteine ligase | D-4'-Phosphopantothenate + CTP + L-Cysteine → N-((R)-4-Phosphopantothenoyl)-L-cysteine + CMP + H+ + Diphosphate | cytosol | 6.3.2.5 | k141_44_51 | -
Phosphopantothenoylcysteine decarboxylase | N-((R)-4-Phosphopantothenoyl)-L-cysteine + H+ → CO2 + Pantetheine 4'-phosphate | cytosol | 4.1.1.36 | k141_44_51 | -
Pantetheine-phosphate adenylyltransferase | ATP + H+ + Pantetheine 4'-phosphate → Dephospho-CoA + Diphosphate | cytosol | 2.7.7.3 | k141_56_133 | -
Dephospho-CoA kinase | ATP + Dephospho-CoA → ADP + CoA + H+ | cytosol | 2.7.1.24 | k141_31_205 | -
L-aspartate oxidase | L-Aspartate + Ubiquinone-8 → H+ + Iminoaspartate + Ubiquinol-8 | cytosol | - | k141_44_33 | -
Quinolinate synthase | Dihydroxyacetone phosphate + Iminoaspartate → 2 H2O + Phosphate + Quinolinate | cytosol | 2.5.1.72 | k141_28_49 | -
Nicotinate-nucleotide diphosphorylase (carboxylating) | 2 H+ + 5-Phospho-alpha-D-ribose 1-diphosphate + Quinolinate → CO2 + Nicotinate D-ribonucleotide + Diphosphate | cytosol | 2.4.2.19 | k141_21_9 | -
L-aspartate oxidase | L-Aspartate + Menaquinone 8 → H+ + Iminoaspartate + Menaquinol 8 | cytosol | - | k141_44_33 | -
L-aspartate oxidase | L-Aspartate + Fumarate → H+ + Iminoaspartate + Succinate | cytosol | 1.5.99 | k141_44_33 | -
L-aspartate oxidase | L-Aspartate + O2 → Hydrogen peroxide + H+ + Iminoaspartate | cytosol | 1.4.3.16 | k141_44_33 | -
Chorismate pyruvate lyase | Chorismate → 4-Hydroxybenzoate + Pyruvate | cytosol | 4.1.3.40 | - | -
3,4-Dihydroxy-2-butanone-4-phosphate synthase | D-Ribulose 5-phosphate → 3,4-dihydroxy-2-butanone 4-phosphate + Formate | cytosol | 4.1.99.12 | k141_71_144 | -
Riboflavin synthase | 4-(1-D-Ribitylamino)-5-aminouracil + 3,4-dihydroxy-2-butanone 4-phosphate → 6,7-Dimethyl-8-(1-D-ribityl)lumazine + 2 H2O + Phosphate | cytosol | 2.5.1.78, 2.5.1.9 | k141_72_36 or k141_9_52 or (k141_72_36 and k141_9_52) | -
Riboflavin synthase | 2 6,7-Dimethyl-8-(1-D-ribityl)lumazine → 4-(1-D-Ribitylamino)-5-aminouracil + Riboflavin C17H20N4O6 | cytosol | 2.5.1.9 | k141_72_36 or k141_9_52 or (k141_72_36 and k141_9_52) | -
Riboflavin kinase | ATP + Riboflavin C17H20N4O6 → ADP + FMN C17H19N4O9P + H+ | cytosol | 2.7.1.26 | k141_71_28 or k141_9_9 | -
FMN adenylyltransferase | ATP + FMN C17H19N4O9P + H+ → FAD + Diphosphate | cytosol | 2.7.7.2 | k141_71_28 or k141_9_9 | -
FMN reductase | FMN C17H19N4O9P + H+ + NADH → Reduced FMN + NAD+ | cytosol | 1.5.1.-, 1.5.1.36, 1.5.1.39, 1.5.1.41, 1.5.1.42 | k141_55_83 | -
FMN reductase | FMN C17H19N4O9P + H+ + NADPH → Reduced FMN + NADP+ | cytosol | 1.5.1.-, 1.5.1.38, 1.5.1.39 | k141_55_83 or k141_71_111 | -
Erythrose 4-phosphate dehydrogenase | D-Erythrose 4-phosphate + H2O + NAD+ ⇌ 4-Phospho-D-erythronate + 2 H+ + NADH | cytosol | 1.2.1.72 | k141_32_28 | -
Erythronate 4-phosphate (4per) dehydrogenase | 4-Phospho-D-erythronate + NAD+ ⇌ H+ + NADH + 2-Oxo-3-hydroxy-4-phosphobutanoate | cytosol | 1.1.1.290 | k141_21_182 or k141_71_116 | -
GDP diphosphokinase | ATP + GDP → AMP + H+ + Guanosine 3',5'-bis(diphosphate) | cytosol | 2.7.6.5 | k141_55_141 or k141_71_195 | -
Guanosine-3',5'-bis(diphosphate) 3'-diphosphatase | H2O + Guanosine 3',5'-bis(diphosphate) → GDP + Diphosphate | cytosol | 3.1.7.2 | k141_71_195 or k141_71_63 | -
Glutathione oxidoreductase | Oxidized glutathione + H+ + NADPH ⇌ 2 Reduced glutathione + NADP+ | cytosol | 1.8.1.7 | k141_29_1 | -
Glutathione hydralase (periplasmic) | Reduced glutathione + H2O → Cys Gly + L-Glutamate | periplasm | 3.4.19.13 | - | -
GTP cyclohydrolase I | GTP + H2O → 2-Amino-4-hydroxy-6-(erythro-1,2,3-trihydroxypropyl)dihydropteridine triphosphate + Formate + H+ | cytosol | 3.5.4.16 | k141_28_38 | -
Dihydroneopterin triphosphate pyrophosphatase | 2-Amino-4-hydroxy-6-(erythro-1,2,3-trihydroxypropyl)dihydropteridine triphosphate + H2O → Dihydroneopterin monophosphate + H+ + Diphosphate | cytosol | 3.6.1.67 | k141_21_214 or k141_72_251 or k141_7_20 | -
Dihydroneopterin monophosphate dephosphorylase | Dihydroneopterin monophosphate + H2O → Dihydroneopterin + Phosphate | cytosol | 3.6.1.- | k141_21_214 or k141_48_44 or k141_72_251 or k141_7_20 | -
Dihydroneopterin aldolase reversible | Dihydroneopterin ⇌ 6-hydroxymethyl dihydropterin + Glycolaldehyde | cytosol | 4.1.2.25 | k141_43_1 | -
6-hydroxymethyl-dihydropterin pyrophosphokinase | 6-hydroxymethyl dihydropterin + ATP → 6-hydroxymethyl-dihydropterin pyrophosphate + AMP + H+ | cytosol | 2.7.6.3 | k141_28_110 | -
GTP cyclohydrolase II (25drapp) | GTP + 3 H2O → 2,5-Diamino-6-(ribosylamino)-4-(3H)-pyrimidinone 5'-phosphate + Formate + 2 H+ + Diphosphate | cytosol | 3.5.4.25 | k141_71_144 | -
Diaminohydroxyphosphoribosylaminopryrimidine deaminase (25drapp) | 2,5-Diamino-6-(ribosylamino)-4-(3H)-pyrimidinone 5'-phosphate + H2O + H+ → 5-Amino-6-(5'-phosphoribosylamino)uracil + Ammonium | cytosol | 3.5.4.26 | - | -
5-amino-6-(5-phosphoribosylamino)uracil reductase | 5-Amino-6-(5'-phosphoribosylamino)uracil + H+ + NADPH → 5-Amino-6-(5'-phosphoribitylamino)uracil + NADP+ | cytosol | 1.1.1.193 | k141_52_35 | -
Pyrimidine phosphatase | 5-Amino-6-(5'-phosphoribitylamino)uracil + H2O → 4-(1-D-Ribitylamino)-5-aminouracil + Phosphate | cytosol | 3.1.3.-, 3.1.3.104 | k141_72_36 and k141_9_52 | -
GTP diphosphokinase | ATP + GTP → AMP + Guanosine 3'-diphosphate 5'-triphosphate + H+ | cytosol | 2.7.6.5 | k141_55_141 or k141_71_195 | -
Guanosine 3'-diphosphate 5'-triphosphate 3'-diphosphatase | Guanosine 3'-diphosphate 5'-triphosphate + H2O → GTP + Diphosphate | cytosol | 3.1.7.2 | k141_71_195 or k141_71_63 | -
Isochorismate synthase | Chorismate ⇌ Isochorismate | cytosol | 5.4.4.2 | - | -
L threonine kinase | ATP + L-Threonine → ADP + H+ + L-Threonine O-3-phosphate | cytosol | 2.7.1.177 | k141_71_217 | -
3-methyl-2-oxobutanoate hydroxymethyltransferase | 3-Methyl-2-oxobutanoate + H2O + 5,10-Methylenetetrahydrofolate → 2-Dehydropantoate + 5,6,7,8-Tetrahydrofolate | cytosol | 2.1.2.11 | k141_48_31 | -
2-dehydropantoate 2-reductase | 2-Dehydropantoate + H+ + NADPH → NADP+ + (R)-Pantoate | cytosol | 1.1.1.169 | k141_11_35 | -
NAD diphosphatase | H2O + NAD+ → AMP + 2 H+ + NMN | cytosol | 3.6.1.22, 3.6.1.9 | k141_31_160 or k141_34_3 | -
Nicotinamide-nucleotide adenylyltransferase | ATP + H+ + NMN → NAD+ + Diphosphate | cytosol | 2.7.7.1, 2.7.7.18 | k141_71_162 | -
Nicotinamide-nucleotide amidase | H2O + NMN → Ammonium + Nicotinate D-ribonucleotide | cytosol | 3.5.1.42 | k141_21_184 | -
NAD kinase | ATP + NAD+ → ADP + H+ + NADP+ | cytosol | 2.7.1.23 | k141_63_15 | -
NAD nucleosidase | H2O + NAD+ → ADPribose + H+ + Nicotinamide | cytosol | 3.2.2.5, 3.2.2.6, 3.5.1.- | - | -
NAD synthase (nh3) | ATP + Deamino-NAD+ + Ammonium → AMP + H+ + NAD+ + Diphosphate | cytosol | 6.3.1.5, 6.3.5.1 | k141_29_35 or k141_7_44 | -
4-amino-2-methyl-5-phosphomethylpyrimidine synthetase | 5-amino-1-(5-phospho-D-ribosyl)imidazole + H2O + NAD+ → 4-Amino-2-methyl-5-phosphomethylpyrimidine + 2 Formate + 3 H+ + NADH | cytosol | - | - | -
Phosphomethylpyrimidine kinase | 4-Amino-2-methyl-5-phosphomethylpyrimidine + ATP → 2-Methyl-4-amino-5-hydroxymethylpyrimidine diphosphate + ADP | cytosol | 2.7.4.7 | - | -

Genes: k141_11_30, k141_28_52, k141_71_282, k141_36_58, k141_55_88, k141_52_35, k141_31_114, k141_9_12, k141_44_33, k141_9_37, k141_71_144, k141_21_133, k141_21_134, k141_31_204, k141_36_57, k141_72_297, k141_55_185, k141_71_71, k141_43_1, k141_55_195, k141_72_227, k141_44_3, k141_72_302, k141_21_214, k141_48_44, k141_72_251, k141_7_20, k141_31_205, k141_11_35, k141_31_190, k141_72_185, k141_32_28, k141_71_28, k141_9_9, k141_55_83, k141_71_111, k141_55_141, k141_71_195, k141_71_63, k141_48_34, k141_48_50, k141_63_16, k141_29_1, k141_28_38, k141_28_110, k141_71_217, k141_72_218, k141_71_233, k141_9_20, k141_48_31, k141_31_160, k141_34_3, k141_63_15, k141_29_35, k141_7_44, k141_71_162, k141_21_184, k141_21_9, k141_71_159, k141_14_23, k141_9_13, k141_63_14, k141_72_11, k141_21_182, k141_71_116, k141_72_36, k141_9_52, k141_14_36, k141_44_51, k141_56_133, k141_28_49, k141_63_25, k141_71_73, k141_28_37, k141_44_10, k141_48_7, k141_7_55

Subsystem: Cofactor and Prosthetic Group Biosynthesis